Alanine and Aspartate Metabolism in an organism or community that the file does not name
Subsystem of SRR9205634.asm1 (Gibbons-Lab/2021_microbiome_course_data), a genome-scale metabolic model of an organism or community that the file does not name. It holds 9 reactions and 10 genes.
The model file names no subsystems; reactions are grouped by the subsystem or pathway that their identifiers have in BiGG, VMH, KEGG or MetaCyc, so a group may be only a fragment of its pathway.

1. Alanine racemase, EC 5.1.1.1
   L-Alanine <-> D-Alanine  (cytosol)
   Genes: k141_45_167 or k141_54_40
   Rhea 20249, 20250; KEGG R00401; MetaNetX MNXR95693

2. L-alanine transaminase, EC 2.6.1.2
   2-Oxoglutarate + L-Alanine <-> L-Glutamate + Pyruvate  (cytosol)
   Genes: k141_15_157
   Rhea 19453, 19454; KEGG R00258; MetaNetX MNXR95698

3. Aspartate transaminase, EC 2.6.1.1
   2-Oxoglutarate + L-Aspartate <-> L-Glutamate + Oxaloacetate  (cytosol)
   Genes: k141_15_157 or k141_24_24 or k141_24_40
   Rhea 21824, 21825; KEGG R00355; MetaNetX MNXR96079

4. L-asparaginase, EC 3.5.1.1, 3.5.1.38, 3.5.5.4
   L-Asparagine + H2O -> L-Aspartate + Ammonium  (periplasm)
   Genes: k141_22_23
   Rhea 21016, 21017; KEGG R00485; MetaNetX MNXR96056

5. L-asparaginase, EC 3.5.1.1, 3.5.1.38, 3.5.5.4
   L-Asparagine + H2O -> L-Aspartate + Ammonium  (cytosol)
   Genes: k141_22_23 or k141_32_473
   Rhea 21016, 21017; KEGG R00485; MetaNetX MNXR96056

6. Asparagine synthase (glutamine-hydrolysing), EC 6.3.5.4
   L-Aspartate + ATP + L-Glutamine + H2O -> AMP + L-Asparagine + L-Glutamate + H+ + Diphosphate  (cytosol)
   Genes: k141_12_36 or k141_32_473
   Rhea 12228, 12229; KEGG R00578; MetaNetX MNXR96059

7. Asparagine synthetase, EC 6.3.1.1, 6.3.5.4
   L-Aspartate + ATP + Ammonium -> AMP + L-Asparagine + H+ + Diphosphate  (cytosol)
   Genes: k141_12_36
   Rhea 11372, 11373; KEGG R00483; MetaNetX MNXR96060

8. L-aspartate oxidase, EC 1.4.3.16, 1.4.3.2
   L-Aspartate + H2O + O2 -> Hydrogen peroxide + Ammonium + Oxaloacetate  (cytosol)
   Genes: k141_32_375
   Rhea 19025, 19026; KEGG R00357; MetaNetX MNXR96088

9. L-aspartase, EC 4.3.1.1
   L-Aspartate -> Fumarate + Ammonium  (cytosol)
   Genes: k141_45_175
   Rhea 16601, 16602; KEGG R00490; MetaNetX MNXR96099

Genes: k141_45_167, k141_54_40, k141_15_157, k141_22_23, k141_32_473, k141_12_36, k141_32_375, k141_45_175, k141_24_24, k141_24_40